Escherichia coli 042 (maitevs/proyecto_redes): Respiration
Organism: Escherichia coli 042
15 reactions and 2 genes.
The model file names no subsystems; reactions are grouped by the subsystem or pathway that their identifiers have in BiGG, VMH, KEGG or MetaCyc, so a group may be only a fragment of its pathway.

reaction | equation | compartment | EC | gene rule | PMID
HYD4: Hydrogen:ferredoxin oxidoreductase | Reduced-Ferredoxin → Oxidized-Ferredoxin + Hydrogen | cytosol | - | - | -
FE2DH: Fe2 NAD oxidoreductase | 2 Fe2+ + H+ + NAD+ ⇌ 2 Fe3+ + NADH | cytosol | - | EC042_RS04730 | -
ATPS4pp: ATP synthase (four protons for one ATP), periplasmatic | ADP [cytosol] + 4 H+ [periplasm] + phosphate [cytosol] → ATP-energy [cytosol] + H2O [cytosol] + 3 H+ [cytosol] | several | - | - | -
NADH6pp: NADH dehydrogenase (ubiquinone-8 & 3.5 protons), periplasmatic | 4.5 H+ [cytosol] + NADH [cytosol] + Ubiquinone-8 [cytosol] → 3.5 H+ [periplasm] + NAD+ [cytosol] + Ubiquinol-8 [cytosol] | several | - | - | -
FDH2pp: Formate dehydrogenase (quinone-8: 2 protons), periplasmatic | Formate [cytosol] + 3 H+ [cytosol] + Ubiquinone-8 [cytosol] → CO2 [cytosol] + 2 H+ [periplasm] + Ubiquinol-8 [cytosol] | several | - | - | -
CYOmqpp: Cytochrome oxidase, proton pump (Menaquinol), periplasmatic | 4 H+ [cytosol] + Menaquinol 8 [cytosol] + 0.5 O2 [cytosol] → H2O [cytosol] + 4 H+ [periplasm] + Menaquinone 8 [cytosol] | several | - | - | -
NO3rPmqpp: Respiratory nitrate reductase, periplasmic (Menaquinol), periplasmatic | Menaquinol 8 [cytosol] + Nitrate [periplasm] → H2O [periplasm] + Menaquinone 8 [cytosol] + Nitrite [periplasm] | several | - | - | -
NO2rPmqpp: Ammonia-forming cytochrome c nitrite reductase, periplasmic (Menaquinol), periplasmatic | 2 H+ [periplasm] + 3 Menaquinol 8 [cytosol] + Nitrite [periplasm] → 2 H2O [periplasm] + 3 Menaquinone 8 [cytosol] + Ammonium [periplasm] | several | - | - | -
NO2rPuqpp: Ammonia-forming cytochrome c nitrite reductase, periplasmic (Ubiquinol), periplasmatic | 2 H+ [periplasm] + Nitrite [periplasm] + 3 Ubiquinol-8 [cytosol] → 2 H2O [periplasm] + Ammonium [periplasm] + 3 Ubiquinone-8 [cytosol] | several | - | - | -
NO3rPuqpp: Respiratory nitrate reductase, periplasmic (Ubiquinol), periplasmatic | Nitrate [periplasm] + Ubiquinol-8 [cytosol] → H2O [periplasm] + Nitrite [periplasm] + Ubiquinone-8 [cytosol] | several | - | - | -
TMAOR1epp: Trimethylamine N-oxide reductase menaquinol 8 (extracellular) irreversible, periplasmatic | H+ [periplasm] + Menaquinol 8 [cytosol] + Trimethylamine-N-oxide [periplasm] → H2O [periplasm] + Menaquinone 8 [cytosol] + Trimethylamine [periplasm] | several | - | - | -
TMAOR2epp: Trimethylamine N-oxide reductase demethylmenaquinol 8 (extracellular), periplasmatic | 2-Demethylmenaquinol 8 [cytosol] + H+ [periplasm] + Trimethylamine-N-oxide [periplasm] ⇌ 2-Demethylmenaquinone 8 [cytosol] + H2O [periplasm] + Trimethylamine [periplasm] | several | - | - | -
SNG3PQOR: Sn-glycerol 3-phosphate:quinone oxidoreductase | Glycerol 3-phosphate + Chinone ⇌ Dihydroxyacetone phosphate + Hydroquinone | cytosol | - | WP_000448151.1 | -
DMSORdmqpp: Dimethyl sulfoxide reductase (2-demethylmenaquinone), periplasmatic | 2-Demethylmenaquinol 8 [cytosol] + Dimethyl sulfoxide [periplasm] → 2-Demethylmenaquinone 8 [cytosol] + Dimethyl sulfide [periplasm] + H2O [periplasm] | several | - | - | -
DMSORmqpp: Dimethyl sulfoxide reductase (Menaquinol), periplasmatic | Dimethyl sulfoxide [periplasm] + Menaquinol 8 [cytosol] → Dimethyl sulfide [periplasm] + H2O [periplasm] + Menaquinone 8 [cytosol] | several | - | - | -